One subsystem of 1392836.0 (lanl/friendlyNets), a genome-scale metabolic model of Lachnospiraceae bacterium TWA4: 3 reactions.
The model file names no subsystems; reactions are grouped by the subsystem or pathway that their identifiers have in BiGG, VMH, KEGG or MetaCyc, so a group may be only a fragment of its pathway.

1. RXN-8629, EC 1.8.1.4
   DIHYDROLIPOYL-GCVH + NAD => PROTEIN-LIPOYLLYSINE + NADH + H+  (cytosol)

2. glycine:H-protein-lipoyllysine oxidoreductase (decarboxylating, acceptor-amino-methylating), EC 1.4.4.2
   Glycine + H+ + PROTEIN-LIPOYLLYSINE => CO2 + AMINOMETHYLDIHYDROLIPOYL-GCVH  (cytosol)

3. [protein]-8-S-aminomethyldihydrolipoyllysine:tetrahydrofolate aminomethyltransferase (ammonia-forming), EC 2.1.2.10
   AMINOMETHYLDIHYDROLIPOYL-GCVH + Tetrahydrofolate => NH3 + 5-10-Methylenetetrahydrofolate + DIHYDROLIPOYL-GCVH  (cytosol)

Subsystem: glycine biosynthesis II